Cardiolipin Biosynthesis CL(22:5(7Z,10Z,13Z,16Z,19Z)/16:0/22:6(4Z,7Z,10Z,13Z,16Z,19Z)/16:0) (SMP0030050, PW030928)

Organism: Homo sapiens
Category: Metabolic

Summary
Cardiolipin (CL) is an important component of the inner mitochondrial membrane where it constitutes about 20% of the total lipid composition. It is essential for the optimal function of numerous enzymes that are involved in mitochondrial energy metabolism. (Wikipedia) Cardiolipin biosynthesis occurs mainly in the mitochondria, but there also exists an alternative synthesis route for CDP-diacylglycerol that takes place in the endoplasmic reticulum. This second route may supplement this pathway. All membrane-localized enzymes are coloured dark green in the image. First, dihydroxyacetone phosphate (or glycerone phosphate) from glycolysis is used by the cytosolic enzyme glycerol-3-phosphate dehydrogenase [NAD(+)] to synthesize sn-glycerol 3-phosphate. Second, the mitochondrial outer membrane enzyme glycerol-3-phosphate acyltransferase esterifies an acyl-group to the sn-1 position of sn-glycerol 3-phosphate to form 1-acyl-sn-glycerol 3-phosphate (lysophosphatidic acid or LPA). Third, the enzyme 1-acyl-sn-glycerol-3-phosphate acyltransferase converts LPA into phosphatidic acid (PA or 1,2-diacyl-sn-glycerol 3-phosphate) by esterifying an acyl-group to the sn-2 position of the glycerol backbone. PA is then transferred to the inner mitochondrial membrane to continue cardiolipin synthesis. Fourth, magnesium-dependent phosphatidate cytidylyltransferase catalyzes the conversion of PA into CDP-diacylglycerol. Fifth, CDP-diacylglycerol--glycerol-3-phosphate 3-phosphatidyltransferase synthesizes phosphatidylglycerophosphate (PGP). Sixth, phosphatidylglycerophosphatase and protein-tyrosine phosphatase dephosphorylates PGP to form phosphatidylglycerol (PG). Last, cardiolipin synthase catalyzes the synthesis of cardiolipin by transferring a phosphatidyl group from a second CDP-diacylglycerol to PG. It requires a divalent metal cation cofactor.

Reactions and transport
1. NADH + Dihydroxyacetone phosphate + Hydrogen Ion => NAD + Glycerol 3-phosphate; catalyst: Glycerol-3-phosphate dehydrogenase [NAD(+)], cytoplasmic (GPD1)
2. Clupanodonoyl-CoA + Glycerol 3-phosphate => Coenzyme A + LPA(22:5(7Z,10Z,13Z,16Z,19Z)/0:0); catalyst: Glycerol-3-phosphate acyltransferase 1, mitochondrial (GPAM)
3. Palmityl-CoA + LPA(22:5(7Z,10Z,13Z,16Z,19Z)/0:0) => Coenzyme A + PA(22:5(7Z,10Z,13Z,16Z,19Z)/16:0); catalyst: 1-acyl-sn-glycerol-3-phosphate acyltransferase epsilon (AGPAT5)
4. Cytidine triphosphate + PA(22:5(7Z,10Z,13Z,16Z,19Z)/16:0) => Pyrophosphate + CDP-DG(22:5(7Z,10Z,13Z,16Z,19Z)/16:0); catalyst: Phosphatidate cytidylyltransferase 2 (CDS2); EC 2.7.7.41
5. Glycerol 3-phosphate + CDP-DG(22:5(7Z,10Z,13Z,16Z,19Z)/16:0) => Cytidine monophosphate + PGP(22:5(7Z,10Z,13Z,16Z,19Z)/16:0); catalyst: CDP-diacylglycerol--glycerol-3-phosphate 3-phosphatidyltransferase, mitochondrial (PGS1); EC 2.7.8.5
6. PGP(22:5(7Z,10Z,13Z,16Z,19Z)/16:0) + Water => PG(22:5(7Z,10Z,13Z,16Z,19Z)/16:0) + Phosphate; catalyst: Phosphatidylglycerophosphatase and protein-tyrosine phosphatase 1 (PTPMT1)
7. PG(22:5(7Z,10Z,13Z,16Z,19Z)/16:0) + CDP-DG(22:6(4Z,7Z,10Z,13Z,16Z,19Z)/16:0) => Cytidine monophosphate + CL(22:5(7Z,10Z,13Z,16Z,19Z)/16:0/22:6(4Z,7Z,10Z,13Z,16Z,19Z)/16:0); catalyst: Cardiolipin synthase (CRLS1)

Linked pathways
Glycolysis via Dihydroxyacetone phosphate

Proteins
Phosphatidate cytidylyltransferase 2 (CDS2, O95674); Cardiolipin synthase (CRLS1, Q9UJA2); CDP-diacylglycerol--glycerol-3-phosphate 3-phosphatidyltransferase, mitochondrial (PGS1, Q32NB8); Glycerol-3-phosphate acyltransferase 1, mitochondrial (GPAM, Q9HCL2); Glycerol-3-phosphate dehydrogenase [NAD(+)], cytoplasmic (GPD1, P21695); Phosphatidylglycerophosphatase and protein-tyrosine phosphatase 1 (PTPMT1, Q8WUK0); 1-acyl-sn-glycerol-3-phosphate acyltransferase epsilon (AGPAT5, Q9NUQ2)

Metabolites
CDP-DG(22:5(7Z,10Z,13Z,16Z,19Z)/16:0); CDP-DG(22:6(4Z,7Z,10Z,13Z,16Z,19Z)/16:0); CL(22:5(7Z,10Z,13Z,16Z,19Z)/16:0/22:6(4Z,7Z,10Z,13Z,16Z,19Z)/16:0); Clupanodonoyl-CoA; Coenzyme A; Cytidine monophosphate; Cytidine triphosphate; Dihydroxyacetone phosphate; Glycerol 3-phosphate; Hydrogen Ion; LPA(22:5(7Z,10Z,13Z,16Z,19Z)/0:0); NAD; NADH; PA(22:5(7Z,10Z,13Z,16Z,19Z)/16:0); PG(22:5(7Z,10Z,13Z,16Z,19Z)/16:0); PGP(22:5(7Z,10Z,13Z,16Z,19Z)/16:0); Palmityl-CoA; Phosphate; Pyrophosphate; Water

References
PMID 16678169, PMID 21173190, PMID 22409430, PMID 18238778, PMID 16460752, PMID 24549054, PMID 7772607, PMID 14702039, PMID 17974005